One subsystem of Mus musculus (SchroederLabWSU/ecMMU1868-TPS), a genome-scale metabolic model of Mus musculus: 1583 reactions and 54 genes (part 3 of 8).

- L-Carnitine [mitochondrion] + Heptadecanoylcarnitine [cytoplasm] -> L-Carnitine [cytoplasm] + Heptadecanoylcarnitine [mitochondrion]. HMR 2644 (reversible), encoded by Slc22a28.
- L-Carnitine [cytoplasm] + Heptadecanoylcarnitine [mitochondrion] -> L-Carnitine [mitochondrion] + Heptadecanoylcarnitine [cytoplasm]. HMR 2644, encoded by Slc22a28.
- L-Carnitine [mitochondrion] + Heptadecanoylcarnitine [cytoplasm] -> L-Carnitine [cytoplasm] + Heptadecanoylcarnitine [mitochondrion]. HMR 2644 (reversible), encoded by Slc22a27.
- L-Carnitine [cytoplasm] + Heptadecanoylcarnitine [mitochondrion] -> L-Carnitine [mitochondrion] + Heptadecanoylcarnitine [cytoplasm]. HMR 2644, encoded by Slc22a27.
- L-Carnitine [mitochondrion] + Heptadecanoylcarnitine [cytoplasm] -> L-Carnitine [cytoplasm] + Heptadecanoylcarnitine [mitochondrion]. HMR 2644 (reversible), encoded by Slc22a29.
- L-Carnitine [cytoplasm] + Heptadecanoylcarnitine [mitochondrion] -> L-Carnitine [mitochondrion] + Heptadecanoylcarnitine [cytoplasm]. HMR 2644, encoded by Slc22a29.
- L-Carnitine [mitochondrion] + Heptadecanoylcarnitine [cytoplasm] -> L-Carnitine [cytoplasm] + Heptadecanoylcarnitine [mitochondrion]. HMR 2644 (reversible), encoded by Slc22a1.
- L-Carnitine [cytoplasm] + Heptadecanoylcarnitine [mitochondrion] -> L-Carnitine [mitochondrion] + Heptadecanoylcarnitine [cytoplasm]. HMR 2644, encoded by Slc22a1.
- L-Carnitine [mitochondrion] + Heptadecanoylcarnitine [cytoplasm] -> L-Carnitine [cytoplasm] + Heptadecanoylcarnitine [mitochondrion]. HMR 2644 (reversible), encoded by Slc25a20.
- L-Carnitine [cytoplasm] + Heptadecanoylcarnitine [mitochondrion] -> L-Carnitine [mitochondrion] + Heptadecanoylcarnitine [cytoplasm]. HMR 2644, encoded by Slc25a20.
- L-Carnitine [mitochondrion] + Heptadecanoylcarnitine [cytoplasm] -> L-Carnitine [cytoplasm] + Heptadecanoylcarnitine [mitochondrion]. HMR 2644 (reversible), encoded by Slc25a29.
- L-Carnitine [cytoplasm] + Heptadecanoylcarnitine [mitochondrion] -> L-Carnitine [mitochondrion] + Heptadecanoylcarnitine [cytoplasm]. HMR 2644, encoded by Slc25a29.
- Heptadecenoylcarnitine(7) [cytoplasm] + L-Carnitine [mitochondrion] -> Heptadecenoylcarnitine(7) [mitochondrion] + L-Carnitine [cytoplasm]. HMR 2649 (reversible), encoded by Slc22a19.
- Heptadecenoylcarnitine(7) [mitochondrion] + L-Carnitine [cytoplasm] -> Heptadecenoylcarnitine(7) [cytoplasm] + L-Carnitine [mitochondrion]. HMR 2649, encoded by Slc22a19.
- Heptadecenoylcarnitine(7) [cytoplasm] + L-Carnitine [mitochondrion] -> Heptadecenoylcarnitine(7) [mitochondrion] + L-Carnitine [cytoplasm]. HMR 2649 (reversible), encoded by Slc22a4.
- Heptadecenoylcarnitine(7) [mitochondrion] + L-Carnitine [cytoplasm] -> Heptadecenoylcarnitine(7) [cytoplasm] + L-Carnitine [mitochondrion]. HMR 2649, encoded by Slc22a4.
- Heptadecenoylcarnitine(7) [cytoplasm] + L-Carnitine [mitochondrion] -> Heptadecenoylcarnitine(7) [mitochondrion] + L-Carnitine [cytoplasm]. HMR 2649 (reversible), encoded by Slc22a30.
- Heptadecenoylcarnitine(7) [mitochondrion] + L-Carnitine [cytoplasm] -> Heptadecenoylcarnitine(7) [cytoplasm] + L-Carnitine [mitochondrion]. HMR 2649, encoded by Slc22a30.
- Heptadecenoylcarnitine(7) [cytoplasm] + L-Carnitine [mitochondrion] -> Heptadecenoylcarnitine(7) [mitochondrion] + L-Carnitine [cytoplasm]. HMR 2649 (reversible), encoded by Slc22a26.
- Heptadecenoylcarnitine(7) [mitochondrion] + L-Carnitine [cytoplasm] -> Heptadecenoylcarnitine(7) [cytoplasm] + L-Carnitine [mitochondrion]. HMR 2649, encoded by Slc22a26.
- Heptadecenoylcarnitine(7) [cytoplasm] + L-Carnitine [mitochondrion] -> Heptadecenoylcarnitine(7) [mitochondrion] + L-Carnitine [cytoplasm]. HMR 2649 (reversible), encoded by Slc22a28.
- Heptadecenoylcarnitine(7) [mitochondrion] + L-Carnitine [cytoplasm] -> Heptadecenoylcarnitine(7) [cytoplasm] + L-Carnitine [mitochondrion]. HMR 2649, encoded by Slc22a28.
- Heptadecenoylcarnitine(7) [cytoplasm] + L-Carnitine [mitochondrion] -> Heptadecenoylcarnitine(7) [mitochondrion] + L-Carnitine [cytoplasm]. HMR 2649 (reversible), encoded by Slc22a27.
- Heptadecenoylcarnitine(7) [mitochondrion] + L-Carnitine [cytoplasm] -> Heptadecenoylcarnitine(7) [cytoplasm] + L-Carnitine [mitochondrion]. HMR 2649, encoded by Slc22a27.
- Heptadecenoylcarnitine(7) [cytoplasm] + L-Carnitine [mitochondrion] -> Heptadecenoylcarnitine(7) [mitochondrion] + L-Carnitine [cytoplasm]. HMR 2649 (reversible), encoded by Slc22a29.
- Heptadecenoylcarnitine(7) [mitochondrion] + L-Carnitine [cytoplasm] -> Heptadecenoylcarnitine(7) [cytoplasm] + L-Carnitine [mitochondrion]. HMR 2649, encoded by Slc22a29.
- Heptadecenoylcarnitine(7) [cytoplasm] + L-Carnitine [mitochondrion] -> Heptadecenoylcarnitine(7) [mitochondrion] + L-Carnitine [cytoplasm]. HMR 2649 (reversible), encoded by Slc22a1.
- Heptadecenoylcarnitine(7) [mitochondrion] + L-Carnitine [cytoplasm] -> Heptadecenoylcarnitine(7) [cytoplasm] + L-Carnitine [mitochondrion]. HMR 2649, encoded by Slc22a1.
- Heptadecenoylcarnitine(7) [cytoplasm] + L-Carnitine [mitochondrion] -> Heptadecenoylcarnitine(7) [mitochondrion] + L-Carnitine [cytoplasm]. HMR 2649 (reversible), encoded by Slc25a20.
- Heptadecenoylcarnitine(7) [mitochondrion] + L-Carnitine [cytoplasm] -> Heptadecenoylcarnitine(7) [cytoplasm] + L-Carnitine [mitochondrion]. HMR 2649, encoded by Slc25a20.
- Heptadecenoylcarnitine(7) [cytoplasm] + L-Carnitine [mitochondrion] -> Heptadecenoylcarnitine(7) [mitochondrion] + L-Carnitine [cytoplasm]. HMR 2649 (reversible), encoded by Slc25a29.
- Heptadecenoylcarnitine(7) [mitochondrion] + L-Carnitine [cytoplasm] -> Heptadecenoylcarnitine(7) [cytoplasm] + L-Carnitine [mitochondrion]. HMR 2649, encoded by Slc25a29.
- 10Z-Heptadecenoyl Coenzyme A + L-Carnitine -> Heptadecenoylcarnitine(7) + CoA in the mitochondrion. Carnitine O-Acetyltransferase, encoded by Crat.
- Heptadecenoylcarnitine(7) + CoA -> 10Z-Heptadecenoyl Coenzyme A + L-Carnitine in the mitochondrion. Carnitine O-Acetyltransferase (reversible), encoded by Crat.
- 10Z-Heptadecenoyl Coenzyme A + L-Carnitine -> Heptadecenoylcarnitine(7) + CoA in the mitochondrion. Carnitine O-Acetyltransferase, encoded by Cpt2.
- Heptadecenoylcarnitine(7) + CoA -> 10Z-Heptadecenoyl Coenzyme A + L-Carnitine in the mitochondrion. Carnitine O-Acetyltransferase (reversible), encoded by Cpt2.
- Heptadecenoylcarnitine(8) [cytoplasm] + L-Carnitine [mitochondrion] -> Heptadecenoylcarnitine(8) [mitochondrion] + L-Carnitine [cytoplasm]. HMR 2652 (reversible), encoded by Slc22a19.
- Heptadecenoylcarnitine(8) [mitochondrion] + L-Carnitine [cytoplasm] -> Heptadecenoylcarnitine(8) [cytoplasm] + L-Carnitine [mitochondrion]. HMR 2652, encoded by Slc22a19.
- Heptadecenoylcarnitine(8) [cytoplasm] + L-Carnitine [mitochondrion] -> Heptadecenoylcarnitine(8) [mitochondrion] + L-Carnitine [cytoplasm]. HMR 2652 (reversible), encoded by Slc22a4.
- Heptadecenoylcarnitine(8) [mitochondrion] + L-Carnitine [cytoplasm] -> Heptadecenoylcarnitine(8) [cytoplasm] + L-Carnitine [mitochondrion]. HMR 2652, encoded by Slc22a4.
- Heptadecenoylcarnitine(8) [cytoplasm] + L-Carnitine [mitochondrion] -> Heptadecenoylcarnitine(8) [mitochondrion] + L-Carnitine [cytoplasm]. HMR 2652 (reversible), encoded by Slc22a30.
- Heptadecenoylcarnitine(8) [mitochondrion] + L-Carnitine [cytoplasm] -> Heptadecenoylcarnitine(8) [cytoplasm] + L-Carnitine [mitochondrion]. HMR 2652, encoded by Slc22a30.
- Heptadecenoylcarnitine(8) [cytoplasm] + L-Carnitine [mitochondrion] -> Heptadecenoylcarnitine(8) [mitochondrion] + L-Carnitine [cytoplasm]. HMR 2652 (reversible), encoded by Slc22a26.
- Heptadecenoylcarnitine(8) [mitochondrion] + L-Carnitine [cytoplasm] -> Heptadecenoylcarnitine(8) [cytoplasm] + L-Carnitine [mitochondrion]. HMR 2652, encoded by Slc22a26.
- Heptadecenoylcarnitine(8) [cytoplasm] + L-Carnitine [mitochondrion] -> Heptadecenoylcarnitine(8) [mitochondrion] + L-Carnitine [cytoplasm]. HMR 2652 (reversible), encoded by Slc22a28.
- Heptadecenoylcarnitine(8) [mitochondrion] + L-Carnitine [cytoplasm] -> Heptadecenoylcarnitine(8) [cytoplasm] + L-Carnitine [mitochondrion]. HMR 2652, encoded by Slc22a28.
- Heptadecenoylcarnitine(8) [cytoplasm] + L-Carnitine [mitochondrion] -> Heptadecenoylcarnitine(8) [mitochondrion] + L-Carnitine [cytoplasm]. HMR 2652 (reversible), encoded by Slc22a27.
- Heptadecenoylcarnitine(8) [mitochondrion] + L-Carnitine [cytoplasm] -> Heptadecenoylcarnitine(8) [cytoplasm] + L-Carnitine [mitochondrion]. HMR 2652, encoded by Slc22a27.
- Heptadecenoylcarnitine(8) [cytoplasm] + L-Carnitine [mitochondrion] -> Heptadecenoylcarnitine(8) [mitochondrion] + L-Carnitine [cytoplasm]. HMR 2652 (reversible), encoded by Slc22a29.
- Heptadecenoylcarnitine(8) [mitochondrion] + L-Carnitine [cytoplasm] -> Heptadecenoylcarnitine(8) [cytoplasm] + L-Carnitine [mitochondrion]. HMR 2652, encoded by Slc22a29.
- Heptadecenoylcarnitine(8) [cytoplasm] + L-Carnitine [mitochondrion] -> Heptadecenoylcarnitine(8) [mitochondrion] + L-Carnitine [cytoplasm]. HMR 2652 (reversible), encoded by Slc22a1.
- Heptadecenoylcarnitine(8) [mitochondrion] + L-Carnitine [cytoplasm] -> Heptadecenoylcarnitine(8) [cytoplasm] + L-Carnitine [mitochondrion]. HMR 2652, encoded by Slc22a1.
- Heptadecenoylcarnitine(8) [cytoplasm] + L-Carnitine [mitochondrion] -> Heptadecenoylcarnitine(8) [mitochondrion] + L-Carnitine [cytoplasm]. HMR 2652 (reversible), encoded by Slc25a20.
- Heptadecenoylcarnitine(8) [mitochondrion] + L-Carnitine [cytoplasm] -> Heptadecenoylcarnitine(8) [cytoplasm] + L-Carnitine [mitochondrion]. HMR 2652, encoded by Slc25a20.
- Heptadecenoylcarnitine(8) [cytoplasm] + L-Carnitine [mitochondrion] -> Heptadecenoylcarnitine(8) [mitochondrion] + L-Carnitine [cytoplasm]. HMR 2652 (reversible), encoded by Slc25a29.
- Heptadecenoylcarnitine(8) [mitochondrion] + L-Carnitine [cytoplasm] -> Heptadecenoylcarnitine(8) [cytoplasm] + L-Carnitine [mitochondrion]. HMR 2652, encoded by Slc25a29.
- 9Z-Heptadecenoyl Coenzyme A + L-Carnitine -> Heptadecenoylcarnitine(8) + CoA in the mitochondrion. Carnitine O-Acetyltransferase, encoded by Crat.
- Heptadecenoylcarnitine(8) + CoA -> 9Z-Heptadecenoyl Coenzyme A + L-Carnitine in the mitochondrion. Carnitine O-Acetyltransferase (reversible), encoded by Crat.
- 9Z-Heptadecenoyl Coenzyme A + L-Carnitine -> Heptadecenoylcarnitine(8) + CoA in the mitochondrion. Carnitine O-Acetyltransferase, encoded by Cpt2.
- Heptadecenoylcarnitine(8) + CoA -> 9Z-Heptadecenoyl Coenzyme A + L-Carnitine in the mitochondrion. Carnitine O-Acetyltransferase (reversible), encoded by Cpt2.
- 13Z-Octadecenoyl Coenzyme A + L-Carnitine -> CoA + L-Oleoylcarnitine in the mitochondrion. Carnitine O-Acetyltransferase, encoded by Crat.
- CoA + L-Oleoylcarnitine -> 13Z-Octadecenoyl Coenzyme A + L-Carnitine in the mitochondrion. Carnitine O-Acetyltransferase (reversible), encoded by Crat.
- 13Z-Octadecenoyl Coenzyme A + L-Carnitine -> CoA + L-Oleoylcarnitine in the mitochondrion. Carnitine O-Acetyltransferase, encoded by Cpt2.
- CoA + L-Oleoylcarnitine -> 13Z-Octadecenoyl Coenzyme A + L-Carnitine in the mitochondrion. Carnitine O-Acetyltransferase (reversible), encoded by Cpt2.
- L-Carnitine [mitochondrion] + Octadecenoylcarnitine(7) [cytoplasm] -> L-Carnitine [cytoplasm] + Octadecenoylcarnitine(7) [mitochondrion]. HMR 2661 (reversible), encoded by Slc22a19.
- L-Carnitine [cytoplasm] + Octadecenoylcarnitine(7) [mitochondrion] -> L-Carnitine [mitochondrion] + Octadecenoylcarnitine(7) [cytoplasm]. HMR 2661, encoded by Slc22a19.
- L-Carnitine [mitochondrion] + Octadecenoylcarnitine(7) [cytoplasm] -> L-Carnitine [cytoplasm] + Octadecenoylcarnitine(7) [mitochondrion]. HMR 2661 (reversible), encoded by Slc22a4.
- L-Carnitine [cytoplasm] + Octadecenoylcarnitine(7) [mitochondrion] -> L-Carnitine [mitochondrion] + Octadecenoylcarnitine(7) [cytoplasm]. HMR 2661, encoded by Slc22a4.
- L-Carnitine [mitochondrion] + Octadecenoylcarnitine(7) [cytoplasm] -> L-Carnitine [cytoplasm] + Octadecenoylcarnitine(7) [mitochondrion]. HMR 2661 (reversible), encoded by Slc22a30.
- L-Carnitine [cytoplasm] + Octadecenoylcarnitine(7) [mitochondrion] -> L-Carnitine [mitochondrion] + Octadecenoylcarnitine(7) [cytoplasm]. HMR 2661, encoded by Slc22a30.
- L-Carnitine [mitochondrion] + Octadecenoylcarnitine(7) [cytoplasm] -> L-Carnitine [cytoplasm] + Octadecenoylcarnitine(7) [mitochondrion]. HMR 2661 (reversible), encoded by Slc22a26.
- L-Carnitine [cytoplasm] + Octadecenoylcarnitine(7) [mitochondrion] -> L-Carnitine [mitochondrion] + Octadecenoylcarnitine(7) [cytoplasm]. HMR 2661, encoded by Slc22a26.
- L-Carnitine [mitochondrion] + Octadecenoylcarnitine(7) [cytoplasm] -> L-Carnitine [cytoplasm] + Octadecenoylcarnitine(7) [mitochondrion]. HMR 2661 (reversible), encoded by Slc22a28.
- L-Carnitine [cytoplasm] + Octadecenoylcarnitine(7) [mitochondrion] -> L-Carnitine [mitochondrion] + Octadecenoylcarnitine(7) [cytoplasm]. HMR 2661, encoded by Slc22a28.
- L-Carnitine [mitochondrion] + Octadecenoylcarnitine(7) [cytoplasm] -> L-Carnitine [cytoplasm] + Octadecenoylcarnitine(7) [mitochondrion]. HMR 2661 (reversible), encoded by Slc22a27.
- L-Carnitine [cytoplasm] + Octadecenoylcarnitine(7) [mitochondrion] -> L-Carnitine [mitochondrion] + Octadecenoylcarnitine(7) [cytoplasm]. HMR 2661, encoded by Slc22a27.
- L-Carnitine [mitochondrion] + Octadecenoylcarnitine(7) [cytoplasm] -> L-Carnitine [cytoplasm] + Octadecenoylcarnitine(7) [mitochondrion]. HMR 2661 (reversible), encoded by Slc22a29.
- L-Carnitine [cytoplasm] + Octadecenoylcarnitine(7) [mitochondrion] -> L-Carnitine [mitochondrion] + Octadecenoylcarnitine(7) [cytoplasm]. HMR 2661, encoded by Slc22a29.
- L-Carnitine [mitochondrion] + Octadecenoylcarnitine(7) [cytoplasm] -> L-Carnitine [cytoplasm] + Octadecenoylcarnitine(7) [mitochondrion]. HMR 2661 (reversible), encoded by Slc22a1.
- L-Carnitine [cytoplasm] + Octadecenoylcarnitine(7) [mitochondrion] -> L-Carnitine [mitochondrion] + Octadecenoylcarnitine(7) [cytoplasm]. HMR 2661, encoded by Slc22a1.
- L-Carnitine [mitochondrion] + Octadecenoylcarnitine(7) [cytoplasm] -> L-Carnitine [cytoplasm] + Octadecenoylcarnitine(7) [mitochondrion]. HMR 2661 (reversible), encoded by Slc25a20.
- L-Carnitine [cytoplasm] + Octadecenoylcarnitine(7) [mitochondrion] -> L-Carnitine [mitochondrion] + Octadecenoylcarnitine(7) [cytoplasm]. HMR 2661, encoded by Slc25a20.
- L-Carnitine [mitochondrion] + Octadecenoylcarnitine(7) [cytoplasm] -> L-Carnitine [cytoplasm] + Octadecenoylcarnitine(7) [mitochondrion]. HMR 2661 (reversible), encoded by Slc25a29.
- L-Carnitine [cytoplasm] + Octadecenoylcarnitine(7) [mitochondrion] -> L-Carnitine [mitochondrion] + Octadecenoylcarnitine(7) [cytoplasm]. HMR 2661, encoded by Slc25a29.
- L-Carnitine [mitochondrion] + Elaidic carnitine [cytoplasm] -> L-Carnitine [cytoplasm] + Elaidic carnitine [mitochondrion]. HMR 2667, encoded by Slc22a19.
- L-Carnitine [cytoplasm] + Elaidic carnitine [mitochondrion] -> L-Carnitine [mitochondrion] + Elaidic carnitine [cytoplasm]. HMR 2667 (reversible), encoded by Slc22a19.
- L-Carnitine [mitochondrion] + Elaidic carnitine [cytoplasm] -> L-Carnitine [cytoplasm] + Elaidic carnitine [mitochondrion]. HMR 2667, encoded by Slc22a4.
- L-Carnitine [cytoplasm] + Elaidic carnitine [mitochondrion] -> L-Carnitine [mitochondrion] + Elaidic carnitine [cytoplasm]. HMR 2667 (reversible), encoded by Slc22a4.
- L-Carnitine [mitochondrion] + Elaidic carnitine [cytoplasm] -> L-Carnitine [cytoplasm] + Elaidic carnitine [mitochondrion]. HMR 2667, encoded by Slc22a30.
- L-Carnitine [cytoplasm] + Elaidic carnitine [mitochondrion] -> L-Carnitine [mitochondrion] + Elaidic carnitine [cytoplasm]. HMR 2667 (reversible), encoded by Slc22a30.
- L-Carnitine [mitochondrion] + Elaidic carnitine [cytoplasm] -> L-Carnitine [cytoplasm] + Elaidic carnitine [mitochondrion]. HMR 2667, encoded by Slc22a26.
- L-Carnitine [cytoplasm] + Elaidic carnitine [mitochondrion] -> L-Carnitine [mitochondrion] + Elaidic carnitine [cytoplasm]. HMR 2667 (reversible), encoded by Slc22a26.
- L-Carnitine [mitochondrion] + Elaidic carnitine [cytoplasm] -> L-Carnitine [cytoplasm] + Elaidic carnitine [mitochondrion]. HMR 2667, encoded by Slc22a28.
- L-Carnitine [cytoplasm] + Elaidic carnitine [mitochondrion] -> L-Carnitine [mitochondrion] + Elaidic carnitine [cytoplasm]. HMR 2667 (reversible), encoded by Slc22a28.
- L-Carnitine [mitochondrion] + Elaidic carnitine [cytoplasm] -> L-Carnitine [cytoplasm] + Elaidic carnitine [mitochondrion]. HMR 2667, encoded by Slc22a27.
- L-Carnitine [cytoplasm] + Elaidic carnitine [mitochondrion] -> L-Carnitine [mitochondrion] + Elaidic carnitine [cytoplasm]. HMR 2667 (reversible), encoded by Slc22a27.
- L-Carnitine [mitochondrion] + Elaidic carnitine [cytoplasm] -> L-Carnitine [cytoplasm] + Elaidic carnitine [mitochondrion]. HMR 2667, encoded by Slc22a29.
- L-Carnitine [cytoplasm] + Elaidic carnitine [mitochondrion] -> L-Carnitine [mitochondrion] + Elaidic carnitine [cytoplasm]. HMR 2667 (reversible), encoded by Slc22a29.
- L-Carnitine [mitochondrion] + Elaidic carnitine [cytoplasm] -> L-Carnitine [cytoplasm] + Elaidic carnitine [mitochondrion]. HMR 2667, encoded by Slc22a1.
- L-Carnitine [cytoplasm] + Elaidic carnitine [mitochondrion] -> L-Carnitine [mitochondrion] + Elaidic carnitine [cytoplasm]. HMR 2667 (reversible), encoded by Slc22a1.
- L-Carnitine [mitochondrion] + Elaidic carnitine [cytoplasm] -> L-Carnitine [cytoplasm] + Elaidic carnitine [mitochondrion]. HMR 2667, encoded by Slc25a20.
- L-Carnitine [cytoplasm] + Elaidic carnitine [mitochondrion] -> L-Carnitine [mitochondrion] + Elaidic carnitine [cytoplasm]. HMR 2667 (reversible), encoded by Slc25a20.
- L-Carnitine [mitochondrion] + Elaidic carnitine [cytoplasm] -> L-Carnitine [cytoplasm] + Elaidic carnitine [mitochondrion]. HMR 2667, encoded by Slc25a29.
- L-Carnitine [cytoplasm] + Elaidic carnitine [mitochondrion] -> L-Carnitine [mitochondrion] + Elaidic carnitine [cytoplasm]. HMR 2667 (reversible), encoded by Slc25a29.
- 9E-Octadecenoic Acid + L-Carnitine -> CoA + Elaidic carnitine in the mitochondrion. Carnitine O-Acetyltransferase, encoded by Crat.
- CoA + Elaidic carnitine -> 9E-Octadecenoic Acid + L-Carnitine in the mitochondrion. Carnitine O-Acetyltransferase (reversible), encoded by Crat.
- 9E-Octadecenoic Acid + L-Carnitine -> CoA + Elaidic carnitine in the mitochondrion. Carnitine O-Acetyltransferase, encoded by Cpt2.
- CoA + Elaidic carnitine -> 9E-Octadecenoic Acid + L-Carnitine in the mitochondrion. Carnitine O-Acetyltransferase (reversible), encoded by Cpt2.
- Octadecenoylcarnitine(11) [cytoplasm] + L-Carnitine [mitochondrion] -> Octadecenoylcarnitine(11) [mitochondrion] + L-Carnitine [cytoplasm]. HMR 2670 (reversible), encoded by Slc22a19.
- Octadecenoylcarnitine(11) [mitochondrion] + L-Carnitine [cytoplasm] -> Octadecenoylcarnitine(11) [cytoplasm] + L-Carnitine [mitochondrion]. HMR 2670, encoded by Slc22a19.
- Octadecenoylcarnitine(11) [cytoplasm] + L-Carnitine [mitochondrion] -> Octadecenoylcarnitine(11) [mitochondrion] + L-Carnitine [cytoplasm]. HMR 2670 (reversible), encoded by Slc22a4.
- Octadecenoylcarnitine(11) [mitochondrion] + L-Carnitine [cytoplasm] -> Octadecenoylcarnitine(11) [cytoplasm] + L-Carnitine [mitochondrion]. HMR 2670, encoded by Slc22a4.
- Octadecenoylcarnitine(11) [cytoplasm] + L-Carnitine [mitochondrion] -> Octadecenoylcarnitine(11) [mitochondrion] + L-Carnitine [cytoplasm]. HMR 2670 (reversible), encoded by Slc22a30.
- Octadecenoylcarnitine(11) [mitochondrion] + L-Carnitine [cytoplasm] -> Octadecenoylcarnitine(11) [cytoplasm] + L-Carnitine [mitochondrion]. HMR 2670, encoded by Slc22a30.
- Octadecenoylcarnitine(11) [cytoplasm] + L-Carnitine [mitochondrion] -> Octadecenoylcarnitine(11) [mitochondrion] + L-Carnitine [cytoplasm]. HMR 2670 (reversible), encoded by Slc22a26.
- Octadecenoylcarnitine(11) [mitochondrion] + L-Carnitine [cytoplasm] -> Octadecenoylcarnitine(11) [cytoplasm] + L-Carnitine [mitochondrion]. HMR 2670, encoded by Slc22a26.
- Octadecenoylcarnitine(11) [cytoplasm] + L-Carnitine [mitochondrion] -> Octadecenoylcarnitine(11) [mitochondrion] + L-Carnitine [cytoplasm]. HMR 2670 (reversible), encoded by Slc22a28.
- Octadecenoylcarnitine(11) [mitochondrion] + L-Carnitine [cytoplasm] -> Octadecenoylcarnitine(11) [cytoplasm] + L-Carnitine [mitochondrion]. HMR 2670, encoded by Slc22a28.
- Octadecenoylcarnitine(11) [cytoplasm] + L-Carnitine [mitochondrion] -> Octadecenoylcarnitine(11) [mitochondrion] + L-Carnitine [cytoplasm]. HMR 2670 (reversible), encoded by Slc22a27.
- Octadecenoylcarnitine(11) [mitochondrion] + L-Carnitine [cytoplasm] -> Octadecenoylcarnitine(11) [cytoplasm] + L-Carnitine [mitochondrion]. HMR 2670, encoded by Slc22a27.
- Octadecenoylcarnitine(11) [cytoplasm] + L-Carnitine [mitochondrion] -> Octadecenoylcarnitine(11) [mitochondrion] + L-Carnitine [cytoplasm]. HMR 2670 (reversible), encoded by Slc22a29.
- Octadecenoylcarnitine(11) [mitochondrion] + L-Carnitine [cytoplasm] -> Octadecenoylcarnitine(11) [cytoplasm] + L-Carnitine [mitochondrion]. HMR 2670, encoded by Slc22a29.
- Octadecenoylcarnitine(11) [cytoplasm] + L-Carnitine [mitochondrion] -> Octadecenoylcarnitine(11) [mitochondrion] + L-Carnitine [cytoplasm]. HMR 2670 (reversible), encoded by Slc22a1.
- Octadecenoylcarnitine(11) [mitochondrion] + L-Carnitine [cytoplasm] -> Octadecenoylcarnitine(11) [cytoplasm] + L-Carnitine [mitochondrion]. HMR 2670, encoded by Slc22a1.
- Octadecenoylcarnitine(11) [cytoplasm] + L-Carnitine [mitochondrion] -> Octadecenoylcarnitine(11) [mitochondrion] + L-Carnitine [cytoplasm]. HMR 2670 (reversible), encoded by Slc25a20.
- Octadecenoylcarnitine(11) [mitochondrion] + L-Carnitine [cytoplasm] -> Octadecenoylcarnitine(11) [cytoplasm] + L-Carnitine [mitochondrion]. HMR 2670, encoded by Slc25a20.
- Octadecenoylcarnitine(11) [cytoplasm] + L-Carnitine [mitochondrion] -> Octadecenoylcarnitine(11) [mitochondrion] + L-Carnitine [cytoplasm]. HMR 2670 (reversible), encoded by Slc25a29.
- Octadecenoylcarnitine(11) [mitochondrion] + L-Carnitine [cytoplasm] -> Octadecenoylcarnitine(11) [cytoplasm] + L-Carnitine [mitochondrion]. HMR 2670, encoded by Slc25a29.
- 7Z-Octadecenoyl Coenzyme A + L-Carnitine -> Octadecenoylcarnitine(11) + CoA in the mitochondrion. Carnitine O-Acetyltransferase, encoded by Crat.
- Octadecenoylcarnitine(11) + CoA -> 7Z-Octadecenoyl Coenzyme A + L-Carnitine in the mitochondrion. Carnitine O-Acetyltransferase (reversible), encoded by Crat.
- 7Z-Octadecenoyl Coenzyme A + L-Carnitine -> Octadecenoylcarnitine(11) + CoA in the mitochondrion. Carnitine O-Acetyltransferase, encoded by Cpt2.
- Octadecenoylcarnitine(11) + CoA -> 7Z-Octadecenoyl Coenzyme A + L-Carnitine in the mitochondrion. Carnitine O-Acetyltransferase (reversible), encoded by Cpt2.
- L-Carnitine [mitochondrion] + 6Z,9Z-Octadecadienoylcarnitine [cytoplasm] -> L-Carnitine [cytoplasm] + 6Z,9Z-Octadecadienoylcarnitine [mitochondrion]. HMR 2673, encoded by Slc22a19.
- L-Carnitine [cytoplasm] + 6Z,9Z-Octadecadienoylcarnitine [mitochondrion] -> L-Carnitine [mitochondrion] + 6Z,9Z-Octadecadienoylcarnitine [cytoplasm]. HMR 2673 (reversible), encoded by Slc22a19.
- L-Carnitine [mitochondrion] + 6Z,9Z-Octadecadienoylcarnitine [cytoplasm] -> L-Carnitine [cytoplasm] + 6Z,9Z-Octadecadienoylcarnitine [mitochondrion]. HMR 2673, encoded by Slc22a4.
- L-Carnitine [cytoplasm] + 6Z,9Z-Octadecadienoylcarnitine [mitochondrion] -> L-Carnitine [mitochondrion] + 6Z,9Z-Octadecadienoylcarnitine [cytoplasm]. HMR 2673 (reversible), encoded by Slc22a4.
- L-Carnitine [mitochondrion] + 6Z,9Z-Octadecadienoylcarnitine [cytoplasm] -> L-Carnitine [cytoplasm] + 6Z,9Z-Octadecadienoylcarnitine [mitochondrion]. HMR 2673, encoded by Slc22a30.
- L-Carnitine [cytoplasm] + 6Z,9Z-Octadecadienoylcarnitine [mitochondrion] -> L-Carnitine [mitochondrion] + 6Z,9Z-Octadecadienoylcarnitine [cytoplasm]. HMR 2673 (reversible), encoded by Slc22a30.
- L-Carnitine [mitochondrion] + 6Z,9Z-Octadecadienoylcarnitine [cytoplasm] -> L-Carnitine [cytoplasm] + 6Z,9Z-Octadecadienoylcarnitine [mitochondrion]. HMR 2673, encoded by Slc22a26.
- L-Carnitine [cytoplasm] + 6Z,9Z-Octadecadienoylcarnitine [mitochondrion] -> L-Carnitine [mitochondrion] + 6Z,9Z-Octadecadienoylcarnitine [cytoplasm]. HMR 2673 (reversible), encoded by Slc22a26.
- L-Carnitine [mitochondrion] + 6Z,9Z-Octadecadienoylcarnitine [cytoplasm] -> L-Carnitine [cytoplasm] + 6Z,9Z-Octadecadienoylcarnitine [mitochondrion]. HMR 2673, encoded by Slc22a28.
- L-Carnitine [cytoplasm] + 6Z,9Z-Octadecadienoylcarnitine [mitochondrion] -> L-Carnitine [mitochondrion] + 6Z,9Z-Octadecadienoylcarnitine [cytoplasm]. HMR 2673 (reversible), encoded by Slc22a28.
- L-Carnitine [mitochondrion] + 6Z,9Z-Octadecadienoylcarnitine [cytoplasm] -> L-Carnitine [cytoplasm] + 6Z,9Z-Octadecadienoylcarnitine [mitochondrion]. HMR 2673, encoded by Slc22a27.
- L-Carnitine [cytoplasm] + 6Z,9Z-Octadecadienoylcarnitine [mitochondrion] -> L-Carnitine [mitochondrion] + 6Z,9Z-Octadecadienoylcarnitine [cytoplasm]. HMR 2673 (reversible), encoded by Slc22a27.
- L-Carnitine [mitochondrion] + 6Z,9Z-Octadecadienoylcarnitine [cytoplasm] -> L-Carnitine [cytoplasm] + 6Z,9Z-Octadecadienoylcarnitine [mitochondrion]. HMR 2673, encoded by Slc22a29.
- L-Carnitine [cytoplasm] + 6Z,9Z-Octadecadienoylcarnitine [mitochondrion] -> L-Carnitine [mitochondrion] + 6Z,9Z-Octadecadienoylcarnitine [cytoplasm]. HMR 2673 (reversible), encoded by Slc22a29.
- L-Carnitine [mitochondrion] + 6Z,9Z-Octadecadienoylcarnitine [cytoplasm] -> L-Carnitine [cytoplasm] + 6Z,9Z-Octadecadienoylcarnitine [mitochondrion]. HMR 2673, encoded by Slc22a1.
- L-Carnitine [cytoplasm] + 6Z,9Z-Octadecadienoylcarnitine [mitochondrion] -> L-Carnitine [mitochondrion] + 6Z,9Z-Octadecadienoylcarnitine [cytoplasm]. HMR 2673 (reversible), encoded by Slc22a1.
- L-Carnitine [mitochondrion] + 6Z,9Z-Octadecadienoylcarnitine [cytoplasm] -> L-Carnitine [cytoplasm] + 6Z,9Z-Octadecadienoylcarnitine [mitochondrion]. HMR 2673, encoded by Slc25a20.
- L-Carnitine [cytoplasm] + 6Z,9Z-Octadecadienoylcarnitine [mitochondrion] -> L-Carnitine [mitochondrion] + 6Z,9Z-Octadecadienoylcarnitine [cytoplasm]. HMR 2673 (reversible), encoded by Slc25a20.
- L-Carnitine [mitochondrion] + 6Z,9Z-Octadecadienoylcarnitine [cytoplasm] -> L-Carnitine [cytoplasm] + 6Z,9Z-Octadecadienoylcarnitine [mitochondrion]. HMR 2673, encoded by Slc25a29.
- L-Carnitine [cytoplasm] + 6Z,9Z-Octadecadienoylcarnitine [mitochondrion] -> L-Carnitine [mitochondrion] + 6Z,9Z-Octadecadienoylcarnitine [cytoplasm]. HMR 2673 (reversible), encoded by Slc25a29.
- Nonadecanoylcarnitine [cytoplasm] + L-Carnitine [mitochondrion] -> Nonadecanoylcarnitine [mitochondrion] + L-Carnitine [cytoplasm]. HMR 2676 (reversible), encoded by Slc22a19.
- Nonadecanoylcarnitine [mitochondrion] + L-Carnitine [cytoplasm] -> Nonadecanoylcarnitine [cytoplasm] + L-Carnitine [mitochondrion]. HMR 2676, encoded by Slc22a19.
- Nonadecanoylcarnitine [cytoplasm] + L-Carnitine [mitochondrion] -> Nonadecanoylcarnitine [mitochondrion] + L-Carnitine [cytoplasm]. HMR 2676 (reversible), encoded by Slc22a4.
- Nonadecanoylcarnitine [mitochondrion] + L-Carnitine [cytoplasm] -> Nonadecanoylcarnitine [cytoplasm] + L-Carnitine [mitochondrion]. HMR 2676, encoded by Slc22a4.
- Nonadecanoylcarnitine [cytoplasm] + L-Carnitine [mitochondrion] -> Nonadecanoylcarnitine [mitochondrion] + L-Carnitine [cytoplasm]. HMR 2676 (reversible), encoded by Slc22a30.
- Nonadecanoylcarnitine [mitochondrion] + L-Carnitine [cytoplasm] -> Nonadecanoylcarnitine [cytoplasm] + L-Carnitine [mitochondrion]. HMR 2676, encoded by Slc22a30.
- Nonadecanoylcarnitine [cytoplasm] + L-Carnitine [mitochondrion] -> Nonadecanoylcarnitine [mitochondrion] + L-Carnitine [cytoplasm]. HMR 2676 (reversible), encoded by Slc22a26.
- Nonadecanoylcarnitine [mitochondrion] + L-Carnitine [cytoplasm] -> Nonadecanoylcarnitine [cytoplasm] + L-Carnitine [mitochondrion]. HMR 2676, encoded by Slc22a26.
- Nonadecanoylcarnitine [cytoplasm] + L-Carnitine [mitochondrion] -> Nonadecanoylcarnitine [mitochondrion] + L-Carnitine [cytoplasm]. HMR 2676 (reversible), encoded by Slc22a28.
- Nonadecanoylcarnitine [mitochondrion] + L-Carnitine [cytoplasm] -> Nonadecanoylcarnitine [cytoplasm] + L-Carnitine [mitochondrion]. HMR 2676, encoded by Slc22a28.
- Nonadecanoylcarnitine [cytoplasm] + L-Carnitine [mitochondrion] -> Nonadecanoylcarnitine [mitochondrion] + L-Carnitine [cytoplasm]. HMR 2676 (reversible), encoded by Slc22a27.
- Nonadecanoylcarnitine [mitochondrion] + L-Carnitine [cytoplasm] -> Nonadecanoylcarnitine [cytoplasm] + L-Carnitine [mitochondrion]. HMR 2676, encoded by Slc22a27.
- Nonadecanoylcarnitine [cytoplasm] + L-Carnitine [mitochondrion] -> Nonadecanoylcarnitine [mitochondrion] + L-Carnitine [cytoplasm]. HMR 2676 (reversible), encoded by Slc22a29.
- Nonadecanoylcarnitine [mitochondrion] + L-Carnitine [cytoplasm] -> Nonadecanoylcarnitine [cytoplasm] + L-Carnitine [mitochondrion]. HMR 2676, encoded by Slc22a29.
- Nonadecanoylcarnitine [cytoplasm] + L-Carnitine [mitochondrion] -> Nonadecanoylcarnitine [mitochondrion] + L-Carnitine [cytoplasm]. HMR 2676 (reversible), encoded by Slc22a1.
- Nonadecanoylcarnitine [mitochondrion] + L-Carnitine [cytoplasm] -> Nonadecanoylcarnitine [cytoplasm] + L-Carnitine [mitochondrion]. HMR 2676, encoded by Slc22a1.
- Nonadecanoylcarnitine [cytoplasm] + L-Carnitine [mitochondrion] -> Nonadecanoylcarnitine [mitochondrion] + L-Carnitine [cytoplasm]. HMR 2676 (reversible), encoded by Slc25a20.
- Nonadecanoylcarnitine [mitochondrion] + L-Carnitine [cytoplasm] -> Nonadecanoylcarnitine [cytoplasm] + L-Carnitine [mitochondrion]. HMR 2676, encoded by Slc25a20.
- Nonadecanoylcarnitine [cytoplasm] + L-Carnitine [mitochondrion] -> Nonadecanoylcarnitine [mitochondrion] + L-Carnitine [cytoplasm]. HMR 2676 (reversible), encoded by Slc25a29.
- Nonadecanoylcarnitine [mitochondrion] + L-Carnitine [cytoplasm] -> Nonadecanoylcarnitine [cytoplasm] + L-Carnitine [mitochondrion]. HMR 2676, encoded by Slc25a29.
- Nonadecanoyl Coenzyme A + L-Carnitine -> Nonadecanoylcarnitine + CoA in the mitochondrion. Carnitine O-Acetyltransferase (reversible), encoded by Crat.
- Nonadecanoylcarnitine + CoA -> Nonadecanoyl Coenzyme A + L-Carnitine in the mitochondrion. Carnitine O-Acetyltransferase, encoded by Crat.
- Nonadecanoyl Coenzyme A + L-Carnitine -> Nonadecanoylcarnitine + CoA in the mitochondrion. Carnitine O-Acetyltransferase (reversible), encoded by Cpt2.
- Nonadecanoylcarnitine + CoA -> Nonadecanoyl Coenzyme A + L-Carnitine in the mitochondrion. Carnitine O-Acetyltransferase, encoded by Cpt2.
- Eicosanoylcarnitine [cytoplasm] + L-Carnitine [mitochondrion] -> Eicosanoylcarnitine [mitochondrion] + L-Carnitine [cytoplasm]. HMR 2679 (reversible), encoded by Slc22a19.
- Eicosanoylcarnitine [mitochondrion] + L-Carnitine [cytoplasm] -> Eicosanoylcarnitine [cytoplasm] + L-Carnitine [mitochondrion]. HMR 2679, encoded by Slc22a19.
- Eicosanoylcarnitine [cytoplasm] + L-Carnitine [mitochondrion] -> Eicosanoylcarnitine [mitochondrion] + L-Carnitine [cytoplasm]. HMR 2679 (reversible), encoded by Slc22a4.
- Eicosanoylcarnitine [mitochondrion] + L-Carnitine [cytoplasm] -> Eicosanoylcarnitine [cytoplasm] + L-Carnitine [mitochondrion]. HMR 2679, encoded by Slc22a4.
- Eicosanoylcarnitine [cytoplasm] + L-Carnitine [mitochondrion] -> Eicosanoylcarnitine [mitochondrion] + L-Carnitine [cytoplasm]. HMR 2679 (reversible), encoded by Slc22a30.
- Eicosanoylcarnitine [mitochondrion] + L-Carnitine [cytoplasm] -> Eicosanoylcarnitine [cytoplasm] + L-Carnitine [mitochondrion]. HMR 2679, encoded by Slc22a30.
- Eicosanoylcarnitine [cytoplasm] + L-Carnitine [mitochondrion] -> Eicosanoylcarnitine [mitochondrion] + L-Carnitine [cytoplasm]. HMR 2679 (reversible), encoded by Slc22a26.
- Eicosanoylcarnitine [mitochondrion] + L-Carnitine [cytoplasm] -> Eicosanoylcarnitine [cytoplasm] + L-Carnitine [mitochondrion]. HMR 2679, encoded by Slc22a26.
- Eicosanoylcarnitine [cytoplasm] + L-Carnitine [mitochondrion] -> Eicosanoylcarnitine [mitochondrion] + L-Carnitine [cytoplasm]. HMR 2679 (reversible), encoded by Slc22a28.
- Eicosanoylcarnitine [mitochondrion] + L-Carnitine [cytoplasm] -> Eicosanoylcarnitine [cytoplasm] + L-Carnitine [mitochondrion]. HMR 2679, encoded by Slc22a28.
- Eicosanoylcarnitine [cytoplasm] + L-Carnitine [mitochondrion] -> Eicosanoylcarnitine [mitochondrion] + L-Carnitine [cytoplasm]. HMR 2679 (reversible), encoded by Slc22a27.
- Eicosanoylcarnitine [mitochondrion] + L-Carnitine [cytoplasm] -> Eicosanoylcarnitine [cytoplasm] + L-Carnitine [mitochondrion]. HMR 2679, encoded by Slc22a27.
- Eicosanoylcarnitine [cytoplasm] + L-Carnitine [mitochondrion] -> Eicosanoylcarnitine [mitochondrion] + L-Carnitine [cytoplasm]. HMR 2679 (reversible), encoded by Slc22a29.
- Eicosanoylcarnitine [mitochondrion] + L-Carnitine [cytoplasm] -> Eicosanoylcarnitine [cytoplasm] + L-Carnitine [mitochondrion]. HMR 2679, encoded by Slc22a29.
- Eicosanoylcarnitine [cytoplasm] + L-Carnitine [mitochondrion] -> Eicosanoylcarnitine [mitochondrion] + L-Carnitine [cytoplasm]. HMR 2679 (reversible), encoded by Slc22a1.
- Eicosanoylcarnitine [mitochondrion] + L-Carnitine [cytoplasm] -> Eicosanoylcarnitine [cytoplasm] + L-Carnitine [mitochondrion]. HMR 2679, encoded by Slc22a1.
- Eicosanoylcarnitine [cytoplasm] + L-Carnitine [mitochondrion] -> Eicosanoylcarnitine [mitochondrion] + L-Carnitine [cytoplasm]. HMR 2679 (reversible), encoded by Slc25a20.
- Eicosanoylcarnitine [mitochondrion] + L-Carnitine [cytoplasm] -> Eicosanoylcarnitine [cytoplasm] + L-Carnitine [mitochondrion]. HMR 2679, encoded by Slc25a20.
- Eicosanoylcarnitine [cytoplasm] + L-Carnitine [mitochondrion] -> Eicosanoylcarnitine [mitochondrion] + L-Carnitine [cytoplasm]. HMR 2679 (reversible), encoded by Slc25a29.
- Eicosanoylcarnitine [mitochondrion] + L-Carnitine [cytoplasm] -> Eicosanoylcarnitine [cytoplasm] + L-Carnitine [mitochondrion]. HMR 2679, encoded by Slc25a29.
- Eicosenoylcarnitine(7) [cytoplasm] + L-Carnitine [mitochondrion] -> Eicosenoylcarnitine(7) [mitochondrion] + L-Carnitine [cytoplasm]. HMR 2682 (reversible), encoded by Slc22a19.
- Eicosenoylcarnitine(7) [mitochondrion] + L-Carnitine [cytoplasm] -> Eicosenoylcarnitine(7) [cytoplasm] + L-Carnitine [mitochondrion]. HMR 2682, encoded by Slc22a19.
- Eicosenoylcarnitine(7) [cytoplasm] + L-Carnitine [mitochondrion] -> Eicosenoylcarnitine(7) [mitochondrion] + L-Carnitine [cytoplasm]. HMR 2682 (reversible), encoded by Slc22a4.
- Eicosenoylcarnitine(7) [mitochondrion] + L-Carnitine [cytoplasm] -> Eicosenoylcarnitine(7) [cytoplasm] + L-Carnitine [mitochondrion]. HMR 2682, encoded by Slc22a4.
- Eicosenoylcarnitine(7) [cytoplasm] + L-Carnitine [mitochondrion] -> Eicosenoylcarnitine(7) [mitochondrion] + L-Carnitine [cytoplasm]. HMR 2682 (reversible), encoded by Slc22a30.
- Eicosenoylcarnitine(7) [mitochondrion] + L-Carnitine [cytoplasm] -> Eicosenoylcarnitine(7) [cytoplasm] + L-Carnitine [mitochondrion]. HMR 2682, encoded by Slc22a30.
- Eicosenoylcarnitine(7) [cytoplasm] + L-Carnitine [mitochondrion] -> Eicosenoylcarnitine(7) [mitochondrion] + L-Carnitine [cytoplasm]. HMR 2682 (reversible), encoded by Slc22a26.
- Eicosenoylcarnitine(7) [mitochondrion] + L-Carnitine [cytoplasm] -> Eicosenoylcarnitine(7) [cytoplasm] + L-Carnitine [mitochondrion]. HMR 2682, encoded by Slc22a26.

Subsystem: Transport, mitochondrial